GLY transport in Acinetobacter baumannii strain 696749.3
Subsystem of iCN718 strain model 696749.3, a genome-scale metabolic model of Acinetobacter baumannii strain 696749.3. It holds 3 reactions.

- ATP C10H12N5O13P3 [cytosol] + Glycine [extracellular space] + H2O [cytosol] → ADP C10H12N5O10P2 [cytosol] + Glycine [cytosol] + H+ [cytosol] + Phosphate [cytosol]. Glycine transport via ABC system, no gene assigned.
- Glycine [extracellular space] + H+ [extracellular space] → Glycine [cytosol] + H+ [cytosol]. Glycine reversible transport via proton symport, no gene assigned.
- Glycine [extracellular space] + Sodium [extracellular space] → Glycine [cytosol] + Sodium [cytosol]. Glycine transport via sodium symport, no gene assigned.